One subsystem of genome-scale metabolic model for Pseudomonas aeruginosa PAO1 (medeirosfilho1/Integration-paeruginosa), a genome-scale metabolic model of Pseudomonas aeruginosa PAO1: 4 reactions and 8 genes.

1. benzoylformate carboxy-lyase, EC 4.1.1.7
   H+ + Benzoylformate => CO2 + Benzaldehyde  (cytosol)
   Genes: mdlC [PA4901]
   Note: PROTEIN_ASSOCIATION: MdlC
PROTEIN_CLASS: 4.1.1.7
SOURCE: iMO1056
DGR: -4.09
DGR_ERROR: 0.6
KEGG: R01764
METACYC: BENZOYLFORMATE-DECARBOXYLASE-RXN.c
BIGG: BENZ
IMO1056: BENZ
KEGG_PATHWAY: Aminobenzoate degradation
METACYC_PATHWAY: AROMATIC-COMPOUNDS-DEGRADATION|Degradation|MANDELATE-DEG|PWY-1501|PWY-2504|PWY-6954|PWY-6957
MODELSEED_PATHWAY: null
REFERENCES: null

2. 2-Amino-4-hydroxy-6-(erythro-1,2,3-trihydroxypropyl), EC 3.1.3.1
   3 H2O + 7,8-Dihydroneopterin 3'-triphosphate => 3 Phosphate + 3 H+ + Dihydroneopterin  (cytosol)
   Genes: (phoA [PA3296]) or (eddA [PA3910])
   Note: PROTEIN_ASSOCIATION: PhoA or EddA
PROTEIN_CLASS: 3.1.3.1
SOURCE: iMO1056|Opt208964
DGR: -15.95
DGR_ERROR: 2.14
KEGG: R04620
METACYC: null
BIGG: AKP1|PHO8
IMO1056: AKP1
KEGG_PATHWAY: Folate biosynthesis
METACYC_PATHWAY: null
MODELSEED_PATHWAY: Scenario:Folate Biosynthesis/Folate to Tetrahydrofolate;Scenario:Folate Biosynthesis/Dihydrofolate to Tetrahydrofolate;Scenario:Folate Biosynthesis/GTP and Chorismate to Tetrahydrofolate
REFERENCES: null

3. Acylamide aminohydrolase, EC 3.5.1.4
   H2O + Benzamide => NH3 + Benzoate  (cytosol)
   Genes: (PA0202) or (PA0704) or (amiE [PA3366]) or (PA4163) or (PA4342)
   Note: PROTEIN_ASSOCIATION: PA0202 or PA0704 or AmiE or PA4163 or PA4342
PROTEIN_CLASS: 3.5.1.4
SOURCE: Opt208964
DGR: -4.72
DGR_ERROR: 0.88
KEGG: R05590
METACYC: null
BIGG: null
IMO1056: null
KEGG_PATHWAY: Aminobenzoate degradation
METACYC_PATHWAY: null
MODELSEED_PATHWAY: null
REFERENCES: null

4. 4-Nitrophenyl phosphate phosphohydrolase (periplasm), EC 3.1.3.1, 3.1.3.2, 3.1.3.41
   H2O + 4-Nitrophenyl phosphate => Phosphate + H+ + PNP  (periplasm)
   Genes: (phoA [PA3296]) or (eddA [PA3910])
   Note: PROTEIN_ASSOCIATION: PhoA or EddA
PROTEIN_CLASS: 3.1.3.1
SOURCE: Opt208964
DGR: 7.21
DGR_ERROR: 0.74
KEGG: R03024
METACYC: 4-NITROPHENYLPHOSPHATASE-RXN.c
BIGG: null
IMO1056: null
KEGG_PATHWAY: Aminobenzoate degradation
METACYC_PATHWAY: null
MODELSEED_PATHWAY: null
REFERENCES: null

Subsystem: Aminobenzoate degradation